EMBL GEMs Conexibacter woesei Iso977N: Pentose phosphate pathway
Organism: Conexibacter woesei Iso977N
12 reactions and 12 genes.
The model file names no subsystems; reactions are grouped by the subsystem or pathway that their identifiers have in BiGG, VMH, KEGG or MetaCyc, so a group may be only a fragment of its pathway.

reaction | equation | compartment | EC | gene rule | PMID
Glucose 6-phosphate dehydrogenase | D-Glucose 6-phosphate + NADP+ ⇌ 6-phospho-D-glucono-1,5-lactone + H+ + NADPH | cytosol | 1.1.1.49 | WP_027007013.1 or WP_051222593.1 | -
6-phosphogluconolactonase | 6-phospho-D-glucono-1,5-lactone + H2O → 6-Phospho-D-gluconate + H+ | cytosol | 3.1.1.31 | WP_081690790.1 | -
6-phosphogluconate dehydratase | 6-Phospho-D-gluconate → 2-Dehydro-3-deoxy-D-gluconate 6-phosphate + H2O | cytosol | 4.2.1.12 | WP_027007840.1 | -
2-dehydro-3-deoxy-phosphogluconate aldolase | 2-Dehydro-3-deoxy-D-gluconate 6-phosphate → Glyceraldehyde 3-phosphate + Pyruvate | cytosol | 4.1.2.55 | WP_081691118.1 | -
Transaldolase | Glyceraldehyde 3-phosphate + Sedoheptulose 7-phosphate ⇌ D-Erythrose 4-phosphate + D-Fructose 6-phosphate | cytosol | 2.2.1.2 | WP_027006430.1 | -
Transketolase | D-Erythrose 4-phosphate + D-Xylulose 5-phosphate ⇌ D-Fructose 6-phosphate + Glyceraldehyde 3-phosphate | cytosol | 2.2.1.1 | WP_027004895.1 | -
Transketolase | Alpha-D-Ribose 5-phosphate + D-Xylulose 5-phosphate ⇌ Glyceraldehyde 3-phosphate + Sedoheptulose 7-phosphate | cytosol | 2.2.1.1 | WP_027004895.1 | -
Phosphogluconate dehydrogenase | 6-Phospho-D-gluconate + NADP+ → CO2 + NADPH + D-Ribulose 5-phosphate | cytosol | 1.1.1.44 | WP_035127642.1 | -
Ribulose 5-phosphate 3-epimerase | D-Ribulose 5-phosphate ⇌ D-Xylulose 5-phosphate | cytosol | 5.1.3.1 | WP_027007105.1 | -
Ribose-5-phosphate isomerase | Alpha-D-Ribose 5-phosphate ⇌ D-Ribulose 5-phosphate | cytosol | 5.3.1.6 | WP_027006500.1 or WP_027006588.1 | -
Glucose 6 phosphate isomerase | D-Glucose 6-phosphate ⇌ Beta D glucose 6 phosphate | cytosol | 5.3.1.9 | WP_081690791.1 | -
Beta-D-Glucose-6-phosphate NADP+ 1-oxoreductase | NADP+ + Beta D glucose 6 phosphate → 6-phospho-D-glucono-1,5-lactone + H+ + NADPH | cytosol | 1.1.1.49 | WP_051222593.1 | -

Genes: WP_081691118.1, WP_027007840.1, WP_051222593.1, WP_027007013.1, WP_081690791.1, WP_035127642.1, WP_081690790.1, WP_027007105.1, WP_027006500.1, WP_027006588.1, WP_027006430.1, WP_027004895.1